Purine synthesis in an organism or community that the file does not name
Subsystem of Model Exported from COBRA Toolbox (turnbaughlab/2022_Elenta_metabolicReconstructions), a genome-scale metabolic model of an organism or community that the file does not name. It holds 11 reactions and 20 genes.

reaction | equation | compartment | EC | gene rule | PMID
adenylsuccinate lyase | N6-(1,2-Dicarboxyethyl)-AMP ⇌ AMP + Fumarate | cytoplasm | 4.3.2.2 | Eggerthella_lenta_ATCC25559.CDS.2322 or Eggerthella_lenta_ATCC25559.CDS.2322_CDS or Eggerthella_lenta_ATCC25559.CDS.2322_CDS or Eggerthella_lenta_ATCC25559.CDS.2322 | -
adenylosuccinate lyase | (S)-2-[5-Amino-1-(5-phospho-D-ribosyl)imidazole-4-carboxamido]succinate ⇌ 5-Amino-1-(5-Phospho-D-ribosyl)imidazole-4-carboxamide + Fumarate | cytoplasm | 4.3.2.2 | Eggerthella_lenta_ATCC25559.CDS.2322 or Eggerthella_lenta_ATCC25559.CDS.2322_CDS or Eggerthella_lenta_ATCC25559.CDS.2322 or Eggerthella_lenta_ATCC25559.CDS.2322_CDS | -
Phosphoribosylaminoimidazolecarboxamide Formyltransferase | 10-Formyltetrahydrofolate + 5-Amino-1-(5-Phospho-D-ribosyl)imidazole-4-carboxamide ⇌ 5-Formamido-1-(5-phospho-D-ribosyl)imidazole-4-carboxamide + 5,6,7,8-Tetrahydrofolate | cytoplasm | 2.1.2.3 | (Eggerthella_lenta_ATCC25559.CDS.2778 or Eggerthella_lenta_ATCC25559.CDS.2778_CDS) and (Eggerthella_lenta_ATCC25559.CDS.2778 or Eggerthella_lenta_ATCC25559.CDS.2778_CDS) | -
IMP Cyclohydrolase | H2O + IMP ⇌ 5-Formamido-1-(5-phospho-D-ribosyl)imidazole-4-carboxamide | cytoplasm | 2.1.2.3, 3.5.4.10 | (Eggerthella_lenta_ATCC25559.CDS.2778 or Eggerthella_lenta_ATCC25559.CDS.2778_CDS) and (Eggerthella_lenta_ATCC25559.CDS.2778_CDS or Eggerthella_lenta_ATCC25559.CDS.2778) | -
Glutamine Phosphoribosyldiphosphate Amidotransferase | L-glutamine + H2O + 5-Phospho-alpha-D-ribose 1-diphosphate → L-glutamate + Diphosphate + 5-Phospho-beta-D-ribosylamine | cytoplasm | 2.4.2.14 | Eggerthella_lenta_ATCC25559.CDS.2773 or Eggerthella_lenta_ATCC25559.CDS.832_CDS or Eggerthella_lenta_ATCC25559.CDS.2773_CDS or Eggerthella_lenta_ATCC25559.CDS.832 | -
phosphoribosylglycinamide synthetase | ATP + Glycine + 5-Phospho-beta-D-ribosylamine → ADP + N1-(5-Phospho-D-ribosyl)glycinamide + H+ + phosphate | cytoplasm | - | Eggerthella_lenta_ATCC25559.CDS.2700_CDS or Eggerthella_lenta_ATCC25559.CDS.2700 | -
phosphoribosylglycinamide formyltransferase, irreversible | 10-Formyltetrahydrofolate + N1-(5-Phospho-D-ribosyl)glycinamide → N2-Formyl-N1-(5-phospho-D-ribosyl)glycinamide + H+ + 5,6,7,8-Tetrahydrofolate | cytoplasm | - | Eggerthella_lenta_ATCC25559.CDS.2775 or Eggerthella_lenta_ATCC25559.CDS.2775_CDS or Eggerthella_lenta_ATCC25559.CDS.2775_CDS or Eggerthella_lenta_ATCC25559.CDS.2775 | -
Phosphoribosylformylglycinamidine Synthase | ATP + N2-Formyl-N1-(5-phospho-D-ribosyl)glycinamide + L-glutamine + H2O → ADP + 2-(Formamido)-N1-(5-phospho-D-ribosyl)acetamidine + L-glutamate + H+ + phosphate | cytoplasm | 6.3.5.3 | unknown gene and (Eggerthella_lenta_ATCC25559.CDS.2314 or Eggerthella_lenta_ATCC25559.CDS.2314_CDS) and (Eggerthella_lenta_ATCC25559.CDS.2314 or Eggerthella_lenta_ATCC25559.CDS.2314_CDS) | -
phosphoribosylaminoimidazole synthase | ATP + 2-(Formamido)-N1-(5-phospho-D-ribosyl)acetamidine → ADP + 5-amino-1-(5-phospho-D-ribosyl)imidazole + 2 H+ + phosphate | cytoplasm | 6.3.3.1 | Eggerthella_lenta_ATCC25559.CDS.2774 or Eggerthella_lenta_ATCC25559.CDS.2774_CDS or Eggerthella_lenta_ATCC25559.CDS.2774 or Eggerthella_lenta_ATCC25559.CDS.2774_CDS | -
Phosphoribosylaminoimidazole carboxylase | 5-amino-1-(5-phospho-D-ribosyl)imidazole + ATP + Bicarbonate → 5-amino-1-(5-phospho-D-ribosyl)imidazole-4-carboxylate + ADP + H+ + phosphate | cytoplasm | - | (Eggerthella_lenta_ATCC25559.CDS.2682 or Eggerthella_lenta_ATCC25559.CDS.2682_CDS) and unknown gene | -
phosphoribosylaminoimidazolesuccinocarboxamide synthase | 5-amino-1-(5-phospho-D-ribosyl)imidazole-4-carboxylate + L-aspartate + ATP → (S)-2-[5-Amino-1-(5-phospho-D-ribosyl)imidazole-4-carboxamido]succinate + ADP + H+ + phosphate | cytoplasm | 6.3.2.6 | Eggerthella_lenta_ATCC25559.CDS.2317_CDS or Eggerthella_lenta_ATCC25559.CDS.2317 or Eggerthella_lenta_ATCC25559.CDS.2774_CDS or Eggerthella_lenta_ATCC25559.CDS.2774 | -